Lipopolysaccharide Biosynthesis / Recycling in Bacteroides ovatus SD CMC 3f
Subsystem of Bacteroides ovatus SD CMC 3f (cgj-tang/MAMBO_MCMC_run), a genome-scale metabolic model of Bacteroides ovatus SD CMC 3f. It holds 9 reactions and 11 genes.
The model file names no subsystems; reactions are grouped by the subsystem or pathway that their identifiers have in BiGG, VMH, KEGG or MetaCyc, so a group may be only a fragment of its pathway.

reaction | equation | compartment | EC | gene rule | PMID
EDTXS1: Endotoxin Synthesis (lauroyl transferase) | Dodecanoyl-ACP (n-C12:0ACP) + KDO(2)-lipid IV(A) → acyl carrier protein + KDO(2)-lipid IV(A) with laurate | cytosol | 2.3.1.- | 0000000.0.peg.335 | -
UAGAAT: UDP-N-acetylglucosamine acyltransferase | (R)-3-Hydroxytetradecanoyl-[acyl-carrier protein] + UDP-N-acetyl-alpha-D-glucosamine(2-) ⇌ acyl carrier protein + UDP-3-O-(3-hydroxytetradecanoyl)-N-acetylglucosamine | cytosol | 2.3.1.129 | 0000000.0.peg.2952 or 0000000.0.peg.875 | -
KDOPP: 3-deoxy-manno-octulosonate-8-phosphatase | H2O + 3-Deoxy-D-manno-octulosonate 8-phosphate → 3-Deoxy-D-manno-2-octulosonate + phosphate | cytosol | 3.1.3.45 | 0000000.0.peg.4146 | -
KDOCT2: 3-deoxy-manno-octulosonate cytidylyltransferase | CTP + 3-Deoxy-D-manno-2-octulosonate → CMP-3-deoxy-D-manno-octulosonate + Diphosphate | cytosol | 2.7.7.38 | 0000000.0.peg.1282 | -
MOAT: 3-deoxy-D-manno-octulosonic acid transferase | CMP-3-deoxy-D-manno-octulosonate + 2,3,23-Tetrakis(beta-hydroxymyristoyl)-D-glucosaminyl-1,6-beta-D-glucosamine 1,4-bisphosphate → CMP + H+ + KDO-lipid IV(A) | cytosol | 2.4.99.12 | 0000000.0.peg.3524 and 0000000.0.peg.3525 | -
U23GAAT: UDP-3-O-(3-hydroxymyristoyl)glucosamine acyltransferase | (R)-3-Hydroxytetradecanoyl-[acyl-carrier protein] + UDP-3-O-(3-hydroxytetradecanoyl)-D-glucosamine → acyl carrier protein + H+ + UDP-2,3-bis(3-hydroxytetradecanoyl)glucosamine | cytosol | 2.3.1.191 | 0000000.0.peg.877 | -
LPADSS: Lipid A disaccaride synthase | 2,3-Bis(3-hydroxytetradecanoyl)-beta-D-glucosaminyl 1-phosphate + UDP-2,3-bis(3-hydroxytetradecanoyl)glucosamine → H+ + Lipid A Disaccharide + UDP | cytosol | 2.4.1.182 | 0000000.0.peg.3632 | -
TDSK: Tetraacyldisaccharide 4kinase | ATP + Lipid A Disaccharide → ADP + H+ + 2,3,23-Tetrakis(beta-hydroxymyristoyl)-D-glucosaminyl-1,6-beta-D-glucosamine 1,4-bisphosphate | cytosol | 2.7.1.130 | 0000000.0.peg.3210 | -
USHD: UDP-sugar hydrolase | H2O + UDP-2,3-bis(3-hydroxytetradecanoyl)glucosamine → 2 H+ + 2,3-Bis(3-hydroxytetradecanoyl)-beta-D-glucosaminyl 1-phosphate + UMP | cytosol | 3.6.1.45 | 0000000.0.peg.3120 | -

Genes: 0000000.0.peg.335, 0000000.0.peg.1282, 0000000.0.peg.4146, 0000000.0.peg.3632, 0000000.0.peg.3524, 0000000.0.peg.3525, 0000000.0.peg.3210, 0000000.0.peg.877, 0000000.0.peg.2952, 0000000.0.peg.875, 0000000.0.peg.3120